One subsystem of AGORA2 Helicobacter pylori P12, a genome-scale metabolic model of Helicobacter pylori P12, version 2.01: 8 reactions and 11 genes.
Reactions are grouped by the subsystem they have in other AGORA2 strains.

1. Phosphoacetylglucosamine Mutase, EC 5.4.2.3
   N-acetyl-D-glucosamine 6-phosphate(2-) <-> N-Acetyl-D-glucosamine 1-phosphate  (cytoplasm)
   Genes: HPP12_RS05835 or WP_001172177.1

2. UDP-N-Acetylglucosamine Diphosphorylase, EC 2.7.7.23
   N-Acetyl-D-glucosamine 1-phosphate + proton + UTP -> Diphosphate + UDP-N-acetyl-alpha-D-glucosamine(2-)  (cytoplasm)
   Genes: 570508.6.726_5_4.peg

3. UDP-N-Acetylglucosamine 4-Epimerase, EC 5.1.3.7
   UDP-N-acetyl-alpha-D-glucosamine(2-) <-> UDP-N-acetyl-D-galactosamine(2-)  (cytoplasm)
   Genes: HPP12_RS05385 or WP_001186108.1

4. UDP-N-acetylglucosamine acyltransferase, EC 2.3.1.129
   (R)-3-Hydroxytetradecanoyl-[acyl-carrier protein] + UDP-N-acetyl-alpha-D-glucosamine(2-) <-> acyl carrier protein + UDP-3-O-(3-hydroxytetradecanoyl)-N-acetylglucosamine  (cytoplasm)
   Genes: HPP12_RS07010 or WP_000034130.1

5. UDP-N-acetylglucosamine 1-carboxyvinyltransferase (EC 2.5.1.7)
   Phosphoenolpyruvate + UDP-N-acetyl-alpha-D-glucosamine(2-) <-> hydrogenphosphate + UDP-N-acetyl-3-O-(1-carboxyvinyl)-D-glucosamine  (cytoplasm)
   Genes: WP_000346486.1 or HPP12_RS03375

6. CMP Sialic Acid Synthase, EC 2.7.7.43
   N-acetylneuraminate + CTP -> CMP-N-acetyl-beta-neuraminate(2-) + Diphosphate  (cytoplasm)
   Genes: HPP12_RS01665

7. UDPglucosamine 4-epimerase
   UDP-glucosamine <-> UDP-galactosamine  (cytoplasm)
   Genes: WP_001186108.1 or HPP12_RS05385

8. Glutamine-Fructose-6-Phosphate Transaminase, EC 2.6.1.16
   D-Fructose 6-phosphate + L-glutamine -> D-Glucosamine 6-phosphate + L-glutamate  (cytoplasm)
   Genes: 570508.6.1585.peg

Genes: HPP12_RS05835, WP_001172177.1, HPP12_RS01665, WP_001186108.1, HPP12_RS05385, 570508.6.1585.peg, HPP12_RS07010, WP_000034130.1, WP_000346486.1, HPP12_RS03375, 570508.6.726_5_4.peg

Subsystem: Aminosugar metabolism